A KEGG organism pathway
Organism: Enterobacter sp. YSU (Prokaryotes > Bacteria > Enterobacteria > Enterobacter)
Genes are placed on KEGG's reference pathway by orthology. The organism may not use every step.
Only part of this genome's gene assignments is listed here.

[Reactions]
* Methylphosphonate => alpha-D-Ribose 1-methylphosphonate 5-triphosphate. ATP + Methylphosphonate <=> alpha-D-Ribose 1-methylphosphonate 5-triphosphate + Adenine (R10185, EC 2.7.8.37). Catalysed by alpha-D-ribose 1-methylphosphonate 5-triphosphate synthase subunit PhnL: phnL (H2Z33_23175); alpha-D-ribose 1-methylphosphonate 5-triphosphate synthase subunit PhnH: phnH (H2Z33_23155); alpha-D-ribose 1-methylphosphonate 5-triphosphate synthase subunit PhnG: phnG (H2Z33_23150).
* alpha-D-Ribose 1-methylphosphonate 5-triphosphate => alpha-D-Ribose 1-methylphosphonate 5-phosphate. alpha-D-Ribose 1-methylphosphonate 5-triphosphate + H2O <=> alpha-D-Ribose 1-methylphosphonate 5-phosphate + Diphosphate (R10186, EC 3.6.1.63). Catalysed by alpha-D-ribose 1-methylphosphonate 5-triphosphate diphosphatase: phnM (H2Z33_23180).
* alpha-D-Ribose 1,2-cyclic phosphate 5-phosphate => D-Ribose 1,5-bisphosphate. alpha-D-Ribose 1,2-cyclic phosphate 5-phosphate + H2O <=> D-Ribose 1,5-bisphosphate (R10205, EC 3.1.4.55). Catalysed by phosphoribosyl 1,2-cyclic phosphate phosphodiesterase: phnP (H2Z33_23195).
* 2-Aminoethylphosphonate => 2-Acetamidoethylphosphonate. Acetyl-CoA + 2-Aminoethylphosphonate <=> 2-Acetamidoethylphosphonate + CoA (R11479, EC 2.3.1.280). Catalysed by (aminoalkyl)phosphonate N-acetyltransferase / [protein]-L-lysine N-acetyltransferase: phnO (H2Z33_23190).

Name of this pathway: Phosphonate and phosphinate metabolism - Enterobacter sp. YSU
KEGG pathway enty00440
Class: Metabolism > Metabolism of other amino acids
